AGORA2 Vibrio fluvialis 560: Glycerophospholipid metabolism (part 1 of 2)
Organism: Vibrio fluvialis 560
224 reactions and 32 genes.

1. 14-methyl-hexa-decanoyl-ACP[acyl-carrier-protein] transferase, EC 2.3.1.180
   14-methyl-hexa-decanoyl-ACP + CoA ⇌ acyl carrier protein + fa12coa,Anteiso-C17:0 CoA Anteisoheptadecanoyl-CoA  (cytosol)
   Genes: g.244760.CDS.172

2. 2-methylbutanoyl-CoA[acyl-carrier-protein] transferase, EC 2.3.1.180
   2-methylbutanoyl-CoA(4-) + acyl carrier protein ⇌ 2-methylbutanoyl-ACP,2-methylbutyryl-ACP + CoA  (cytosol)
   Genes: g.244760.CDS.172

3. 12-methyl-tetra-decanoyl-ACP[acyl-carrier-protein] transferase, EC 2.3.1.180
   12-methyl-tetra-decanoyl-ACP + CoA ⇌ acyl carrier protein + fa4coa,Anteiso-C15:0 CoA Anteisopentadecanoyl-CoA  (cytosol)
   Genes: g.244760.CDS.172

4. 2-methylpropionyl-CoA[acyl-carrier-protein] transferase, EC 2.3.1.180
   acyl carrier protein + isobutyryl-CoA(4-) ⇌ 2-methylpropionyl-ACP,isobutyryl-ACP + CoA  (cytosol)
   Genes: g.244760.CDS.172

5. 14-methyl-pentadecanoyl-ACP[acyl-carrier-protein] transferase, EC 2.3.1.180
   14-methyl-pentadecanoyl-ACP + CoA ⇌ acyl carrier protein + fa6coa,Iso-C16:0 CoA Isohexadecanoyl-CoA  (cytosol)
   Genes: g.244760.CDS.172

6. 15-methyl-hexa-decanoyl-ACP[acyl-carrier-protein] transferase, EC 2.3.1.180
   15-methyl-hexa-decanoyl-ACP + CoA ⇌ acyl carrier protein + fa11coa, Iso-C17:0 CoA Isoheptadecanoyl-CoA  (cytosol)
   Genes: g.244760.CDS.172

7. 13-methyl-tetra-decanoyl-ACP[acyl-carrier-protein] transferase, EC 2.3.1.180
   13-methyl-tetra-decanoyl-ACP + CoA ⇌ acyl carrier protein + fa3coa,Iso-C15:0 CoA Isopentadecanoyl-CoA  (cytosol)
   Genes: g.244760.CDS.172

8. 12-methyl-tridecanoyl-ACP[acyl-carrier-protein] transferase, EC 2.3.1.180
   12-methyl-tridecanoyl-ACP + CoA ⇌ acyl carrier protein + fa1coa,Iso-C14:0 CoA Isotetradecanoyl-CoA  (cytosol)
   Genes: g.244760.CDS.172

9. 3-methylbutanoyl-CoA[acyl-carrier-protein] transferase, EC 2.3.1.180
   acyl carrier protein + Isovaleryl-CoA ⇌ 3-methylbutanoyl-ACP,isovaleryl-ACP + CoA  (cytosol)
   Genes: g.244760.CDS.172

10. hexadecanoyl-ACP[acyl-carrier-protein] transferase, EC 2.3.1.180
   CoA + Palmitoyl-ACP (n-C16:0ACP) ⇌ acyl carrier protein + Palmitoyl-CoA (n-C16:0CoA)  (cytosol)
   Genes: g.244760.CDS.172

11. stearyl-ACP[acyl-carrier-protein] transferase, EC 2.3.1.180
   CoA + Octadecanoyl-ACP (n-C18:0ACP) ⇌ acyl carrier protein + Stearoyl-CoA (n-C18:0CoA)  (cytosol)
   Genes: g.244760.CDS.172

12. tetradecanoyl-ACP[acyl-carrier-protein] transferase, EC 2.3.1.180
   CoA + Myristoyl-ACP (n-C14:0ACP) ⇌ acyl carrier protein + Tetradecanoyl-CoA (n-C14:0CoA)  (cytosol)
   Genes: g.244760.CDS.172

13. myristoyl-1-acylglycerol-3-phosphate O-acyltransferase, EC 2.3.1.51
   1-tetradecanoyl-sn-glycerol 3-phosphate + Tetradecanoyl-CoA (n-C14:0CoA) → CoA + 1,2-ditetradecanoyl-sn-glycerol 3-phosphate  (cytosol)
   Genes: g.244760.CDS.3668 or g.244760.CDS.2298 or g.244760.CDS.217 or g.244760.CDS.3309 or g.244760.CDS.3011

14. CDP-diacylglycerol synthetase (n-C14:0), EC 2.7.7.41
   CTP + H+ + 1,2-ditetradecanoyl-sn-glycerol 3-phosphate → CDP-1,2-ditetradecanoylglycerol + Diphosphate  (cytosol)
   Genes: g.244760.CDS.3998 or g.244760.CDS.3000

15. Phosphatidylglycerol synthase (n-C14:0), EC 2.7.8.5
   CDP-1,2-ditetradecanoylglycerol + Glycerol 3-phosphate → CMP + H+ + Phosphatidylglycerophosphate (ditetradecanoyl, n-C14:0)  (cytosol)
   Genes: g.244760.CDS.603 or g.244760.CDS.3149

16. phosphatidylglycerol phosphate phosphatase (n-C14:0), EC 3.1.3.27
   H2O + Phosphatidylglycerophosphate (ditetradecanoyl, n-C14:0) → Phosphatidylglycerol (ditetradecanoyl, n-C14:0) + phosphate  (cytosol)
   Genes: ((g.244760.CDS.4300)) or ((g.244760.CDS.1422))

17. myristoyl-cardiolipin synthase, EC 2.7.8.-
   2 Phosphatidylglycerol (ditetradecanoyl, n-C14:0) ⇌ cardiolipin (tetratetradecanoyl, n-C14:0) + Glycerol  (cytosol)
   Genes: g.244760.CDS.164

18. palmitoyl-cardiolipin synthase, EC 2.7.8.-
   2 Phosphatidylglycerol (dihexadecanoyl, n-C16:0) ⇌ cardiolipin (tetrahexadecanoyl, n-C16:0) + Glycerol  (cytosol)
   Genes: g.244760.CDS.164

19. stearoyl-cardiolipin synthase, EC 2.7.8.-
   2 Phosphatidylglycerol (dioctadecanoyl, n-C18:0) ⇌ cardiolipin (tetraoctadecanoyl, n-C18:0) + Glycerol  (cytosol)
   Genes: g.244760.CDS.164

20. anteisopentadecanoyl-cardiolipin synthase, EC 2.7.8.-
   2 Phosphatidylglycerol (12-methyl-tetradecanoyl, anteiso-C15) ⇌ cardiolipin (12-methyl-tetradecanoyl, anteiso-C15) + Glycerol  (cytosol)
   Genes: g.244760.CDS.164

21. anteisoheptadecanoyl-cardiolipin synthase, EC 2.7.8.-
   2 Phosphatidylglycerol (14-methyl-hexadecanoyl, anteiso-C17) ⇌ cardiolipin (14-methyl-hexadecanoyl, anteiso-C17) + Glycerol  (cytosol)
   Genes: g.244760.CDS.164

22. isotetradecanoyl-cardiolipin synthase, EC 2.7.8.-
   2 Phosphatidylglycerol (12-methyltridecanoyl, iso-C14) ⇌ cardiolipin (12-methyl-tridecanoyl, iso-C14) + Glycerol  (cytosol)
   Genes: g.244760.CDS.164

23. isopentadecanoyl-cardiolipin synthase, EC 2.7.8.-
   2 Phosphatidylglycerol (13-methyltetradecanoyl, iso-C15) ⇌ cardiolipin (13-methyl-tetradecanoyl, iso-C15) + Glycerol  (cytosol)
   Genes: g.244760.CDS.164

24. isohexadecanoyl-cardiolipin synthase, EC 2.7.8.-
   2 Phosphatidylglycerol (14-methylpentadecanoyl, iso-C16) ⇌ cardiolipin (14-methyl-pentadecanoyl, iso-C16) + Glycerol  (cytosol)
   Genes: g.244760.CDS.164

25. isoheptadecanoyl-cardiolipin synthase, EC 2.7.8.-
   2 Phosphatidylglycerol (15-methyl-hexadecanoyl, iso-C17) ⇌ cardiolipin (15-methyl-hexadecanoyl, iso-C17) + Glycerol  (cytosol)
   Genes: g.244760.CDS.164

26. Glycerol Kinase, EC 2.7.1.30
   ATP + Glycerol → ADP + Glycerol 3-phosphate + H+  (cytosol)
   Genes: g.244760.CDS.4097

27. glycerol-3-phosphate acyltransferase (C12:0), EC 2.3.1.15
   Dodecanoyl-ACP (n-C12:0ACP) + Glycerol 3-phosphate → 1-acyl-sn-glycerol 3-phosphate(2-) + acyl carrier protein  (cytosol)
   Genes: ((g.244760.CDS.2595)) or ((g.244760.CDS.450) and (g.244760.CDS.498))

28. 1-tetradecanoyl-sn-glycerol 3-phosphate O-acyltransferase (n-C12:0), EC 2.3.1.51
   1-acyl-sn-glycerol 3-phosphate(2-) + Dodecanoyl-ACP (n-C12:0ACP) → acyl carrier protein + 1,2-didodecanoyl-sn-glycerol 3-phosphate  (cytosol)
   Genes: g.244760.CDS.3309 or g.244760.CDS.217 or g.244760.CDS.3668 or g.244760.CDS.2298 or g.244760.CDS.3011

29. CDP-diacylglycerol synthetase (n-C12:0), EC 2.7.7.41
   CTP + H+ + 1,2-didodecanoyl-sn-glycerol 3-phosphate → CDP-1,2-didodecanoylglycerol + Diphosphate  (cytosol)
   Genes: g.244760.CDS.3000 or g.244760.CDS.3998

30. Phosphatidylglycerol synthase (n-C12:0), EC 2.7.8.5
   CDP-1,2-didodecanoylglycerol + Glycerol 3-phosphate → CMP + H+ + Phosphatidylglycerophosphate (didodecanoyl, n-C12:0)  (cytosol)
   Genes: g.244760.CDS.3149 or g.244760.CDS.603

31. phosphatidylglycerol phosphate phosphatase (n-C14:0), EC 3.1.3.27
   H2O + Phosphatidylglycerophosphate (didodecanoyl, n-C12:0) → Phosphatidylglycerol (didodecanoyl, n-C12:0) + phosphate  (cytosol)
   Genes: ((g.244760.CDS.4300)) or ((g.244760.CDS.1422))

32. Phospholipase A1 (phosphatidylglycerol, n-C12:0), EC 3.1.1.32
   H2O + Phosphatidylglycerol (didodecanoyl, n-C12:0) → 2-Acyl-sn-glycero-3-phosphoglycerol (n-C12:0) + laurate + H+  (cytosol)
   Genes: g.244760.CDS.3694

33. Lysophospholipase L2 (2-acylglycerophosphoglycerol, n-C12:0), EC 3.1.1.5
   2-Acyl-sn-glycero-3-phosphoglycerol (n-C12:0) + H2O → laurate + Glycerophosphoglycerol + H+  (cytosol)
   Genes: g.244760.CDS.4223

34. Glycerophosphodiester phosphodiesterase (Glycerophosphoglycerol), EC 3.1.4.46
   Glycerophosphoglycerol + H2O → Glycerol 3-phosphate + Glycerol + H+  (cytosol)
   Genes: g.244760.CDS.2207 or g.244760.CDS.3150

35. glycerol-3-phosphate acyltransferase (C14:0), EC 2.3.1.15
   Glycerol 3-phosphate + Myristoyl-ACP (n-C14:0ACP) → 1-tetradecanoyl-sn-glycerol 3-phosphate + acyl carrier protein  (cytosol)
   Genes: ((g.244760.CDS.2595)) or ((g.244760.CDS.450) and (g.244760.CDS.498))

36. 1-tetradecanoyl-sn-glycerol 3-phosphate O-acyltransferase (n-C14:0), EC 2.3.1.51
   1-tetradecanoyl-sn-glycerol 3-phosphate + Myristoyl-ACP (n-C14:0ACP) → acyl carrier protein + 1,2-ditetradecanoyl-sn-glycerol 3-phosphate  (cytosol)
   Genes: g.244760.CDS.3011 or g.244760.CDS.3309 or g.244760.CDS.217 or g.244760.CDS.3668 or g.244760.CDS.2298

37. Phospholipase A1 (phosphatidate, n-C14:0), EC 3.1.1.32
   H2O + 1,2-ditetradecanoyl-sn-glycerol 3-phosphate → 2-tetradecanoyl-sn-glycerol 3-phosphate + tetradecanoate (n-C14:0)  (cytosol)
   Genes: g.244760.CDS.3694

38. Lysophospholipase L2 (2-acylglycerophosphotidate, n-C14:0), EC 3.1.1.5
   2-tetradecanoyl-sn-glycerol 3-phosphate + H2O → Glycerol 3-phosphate + 2 H+ + tetradecanoate (n-C14:0)  (cytosol)
   Genes: g.244760.CDS.4223

39. glycerol-3-phosphate acyltransferase (C14:1), EC 2.3.1.15
   Glycerol 3-phosphate + cis-tetradec-7-enoyl-[acyl-carrier protein] (n-C14:1) → 1-tetradec-7-enoyl-sn-glycerol 3-phosphate + acyl carrier protein  (cytosol)
   Genes: ((g.244760.CDS.2595)) or ((g.244760.CDS.498) and (g.244760.CDS.450))

40. 1-tetradec-7-enoyl-sn-glycerol 3-phosphate O-acyltransferase (n-C14:1), EC 2.3.1.51
   1-tetradec-7-enoyl-sn-glycerol 3-phosphate + cis-tetradec-7-enoyl-[acyl-carrier protein] (n-C14:1) → acyl carrier protein + 1,2-ditetradec-7-enoyl-sn-glycerol 3-phosphate  (cytosol)
   Genes: g.244760.CDS.2298 or g.244760.CDS.3668 or g.244760.CDS.3309 or g.244760.CDS.217 or g.244760.CDS.3011

41. CDP-diacylglycerol synthetase (n-C14:1), EC 2.7.7.41
   CTP + H+ + 1,2-ditetradec-7-enoyl-sn-glycerol 3-phosphate → CDP-1,2-ditetradec-7-enoylglycerol + Diphosphate  (cytosol)
   Genes: g.244760.CDS.3000 or g.244760.CDS.3998

42. Phosphatidylglycerol synthase (n-C14:1), EC 2.7.8.5
   CDP-1,2-ditetradec-7-enoylglycerol + Glycerol 3-phosphate → CMP + H+ + Phosphatidylglycerophosphate (ditetradec-7-enoyl, n-C14:1)  (cytosol)
   Genes: g.244760.CDS.603 or g.244760.CDS.3149

43. phosphatidylglycerol phosphate phosphatase (n-C14:1), EC 3.1.3.27
   H2O + Phosphatidylglycerophosphate (ditetradec-7-enoyl, n-C14:1) → Phosphatidylglycerol (ditetradec-7-enoyl, n-C14:1) + phosphate  (cytosol)
   Genes: ((g.244760.CDS.4300)) or ((g.244760.CDS.1422))

44. Phospholipase A1 (phosphatidylglycerol, n-C14:1), EC 3.1.1.32
   H2O + Phosphatidylglycerol (ditetradec-7-enoyl, n-C14:1) → 2-Acyl-sn-glycero-3-phosphoglycerol (n-C14:1) + H+ + tetradecenoate (n-C14:1)  (cytosol)
   Genes: g.244760.CDS.3694

45. Lysophospholipase L2 (2-acylglycerophosphoglycerol, n-C14:1), EC 3.1.1.5
   2-Acyl-sn-glycero-3-phosphoglycerol (n-C14:1) + H2O → Glycerophosphoglycerol + H+ + tetradecenoate (n-C14:1)  (cytosol)
   Genes: g.244760.CDS.4223

46. Phospholipase A2 (phosphatidylglycerol, n-C14:1), EC 3.1.1.4
   H2O + Phosphatidylglycerol (ditetradec-7-enoyl, n-C14:1) → 1-Acyl-sn-glycero-3-phosphoglycerol (n-C14:1) + H+ + tetradecenoate (n-C14:1)  (cytosol)
   Genes: g.244760.CDS.3694

47. Lysophospholipase L1 (2-acylglycerophosphoglycerol, n-C14:1), EC 3.1.1.5
   1-Acyl-sn-glycero-3-phosphoglycerol (n-C14:1) + H2O → Glycerophosphoglycerol + H+ + tetradecenoate (n-C14:1)  (cytosol)
   Genes: g.244760.CDS.4223

48. Phosphatidylserine syntase (n-C14:1), EC 2.7.8.8
   CDP-1,2-ditetradec-7-enoylglycerol + L-serine → CMP + H+ + phosphatidylserine (ditetradec-7-enoyl, n-C14:1)  (cytosol)
   Genes: g.244760.CDS.45

49. Phosphatidylserine decarboxylase (n-C14:1), EC 4.1.1.65
   H+ + phosphatidylserine (ditetradec-7-enoyl, n-C14:1) → CO2 + phosphatidylethanolamine (ditetradec-7-enoyl, n-C14:1)  (cytosol)
   Genes: g.244760.CDS.1627

50. Phospholipase A1 (phosphatidylethanolamine, n-C14:1), EC 3.1.1.32
   H2O + phosphatidylethanolamine (ditetradec-7-enoyl, n-C14:1) → 2-Acyl-sn-glycero-3-phosphoethanolamine (n-C14:1) + H+ + tetradecenoate (n-C14:1)  (cytosol)
   Genes: g.244760.CDS.3694

51. Lysophospholipase L2 (2-acylglycerophosphoethanolamine, n-C14:1), EC 3.1.1.5
   2-Acyl-sn-glycero-3-phosphoethanolamine (n-C14:1) + H2O → sn-Glycero-3-phosphoethanolamine + H+ + tetradecenoate (n-C14:1)  (cytosol)
   Genes: g.244760.CDS.4223

52. Glycerophosphodiester phosphodiesterase (Glycerophosphoethanolamine), EC 3.1.4.46
   sn-Glycero-3-phosphoethanolamine + H2O → Ethanolamine + Glycerol 3-phosphate + H+  (cytosol)
   Genes: g.244760.CDS.3150 or g.244760.CDS.2207

53. glycerol-3-phosphate acyltransferase (C16:0), EC 2.3.1.15
   Glycerol 3-phosphate + Palmitoyl-ACP (n-C16:0ACP) → 1-hexadecanoyl-sn-glycerol 3-phosphate + acyl carrier protein  (cytosol)
   Genes: ((g.244760.CDS.2595)) or ((g.244760.CDS.450) and (g.244760.CDS.498))

54. palmitoyl-1-acylglycerol-3-phosphate O-acyltransferase, EC 2.3.1.51
   1-hexadecanoyl-sn-glycerol 3-phosphate + Palmitoyl-CoA (n-C16:0CoA) → CoA + 1,2-dihexadecanoyl-sn-glycerol 3-phosphate  (cytosol)
   Genes: g.244760.CDS.3011 or g.244760.CDS.217 or g.244760.CDS.3309 or g.244760.CDS.2298 or g.244760.CDS.3668

55. CDP-diacylglycerol synthetase (n-C16:0), EC 2.7.7.41
   CTP + H+ + 1,2-dihexadecanoyl-sn-glycerol 3-phosphate → CDP-1,2-dihexadecanoylglycerol + Diphosphate  (cytosol)
   Genes: g.244760.CDS.3998 or g.244760.CDS.3000

56. Phosphatidylglycerol synthase (n-C16:0), EC 2.7.8.5
   CDP-1,2-dihexadecanoylglycerol + Glycerol 3-phosphate → CMP + H+ + Phosphatidylglycerophosphate (dihexadecanoyl, n-C16:0)  (cytosol)
   Genes: g.244760.CDS.603 or g.244760.CDS.3149

57. phosphatidylglycerol phosphate phosphatase (n-C16:0), EC 3.1.3.27
   H2O + Phosphatidylglycerophosphate (dihexadecanoyl, n-C16:0) → Phosphatidylglycerol (dihexadecanoyl, n-C16:0) + phosphate  (cytosol)
   Genes: ((g.244760.CDS.4300)) or ((g.244760.CDS.1422))

58. Phospholipase A1 (phosphatidylglycerol, n-C16:0), EC 3.1.1.32
   H2O + Phosphatidylglycerol (dihexadecanoyl, n-C16:0) → 2-Acyl-sn-glycero-3-phosphoglycerol (n-C16:0) + H+ + Hexadecanoate (n-C16:0)  (cytosol)
   Genes: g.244760.CDS.3694

59. Lysophospholipase L2 (2-acylglycerophosphoglycerol, n-C16:0), EC 3.1.1.5
   2-Acyl-sn-glycero-3-phosphoglycerol (n-C16:0) + H2O → Glycerophosphoglycerol + H+ + Hexadecanoate (n-C16:0)  (cytosol)
   Genes: g.244760.CDS.4223

60. Phospholipase A2 (phosphatidylglycerol, n-C16:0), EC 3.1.1.4
   H2O + Phosphatidylglycerol (dihexadecanoyl, n-C16:0) → 1-Acyl-sn-glycero-3-phosphoglycerol (n-C16:0) + H+ + Hexadecanoate (n-C16:0)  (cytosol)
   Genes: g.244760.CDS.3694

61. Lysophospholipase L1 (2-acylglycerophosphoglycerol, n-C16:0), EC 3.1.1.5
   1-Acyl-sn-glycero-3-phosphoglycerol (n-C16:0) + H2O → Glycerophosphoglycerol + H+ + Hexadecanoate (n-C16:0)  (cytosol)
   Genes: g.244760.CDS.4223

62. Phosphatidylserine syntase (n-C16:0), EC 2.7.8.8
   CDP-1,2-dihexadecanoylglycerol + L-serine → CMP + H+ + phosphatidylserine (dihexadecanoyl, n-C16:0)  (cytosol)
   Genes: g.244760.CDS.45

63. Phosphatidylserine decarboxylase (n-C16:0), EC 4.1.1.65
   H+ + phosphatidylserine (dihexadecanoyl, n-C16:0) → CO2 + phosphatidylethanolamine (dihexadecanoyl, n-C16:0)  (cytosol)
   Genes: g.244760.CDS.1627

64. Phospholipase A1 (phosphatidylethanolamine, n-C16:0), EC 3.1.1.32
   H2O + phosphatidylethanolamine (dihexadecanoyl, n-C16:0) → 2-Acyl-sn-glycero-3-phosphoethanolamine (n-C16:0) + H+ + Hexadecanoate (n-C16:0)  (cytosol)
   Genes: g.244760.CDS.3694

65. Lysophospholipase L2 (2-acylglycerophosphoethanolamine, n-C16:0), EC 3.1.1.5
   2-Acyl-sn-glycero-3-phosphoethanolamine (n-C16:0) + H2O → sn-Glycero-3-phosphoethanolamine + H+ + Hexadecanoate (n-C16:0)  (cytosol)
   Genes: g.244760.CDS.4223

66. Phospholipase A2 (phosphatidylethanolamine, n-C16:0), EC 3.1.1.4
   H2O + phosphatidylethanolamine (dihexadecanoyl, n-C16:0) → 1-Acyl-sn-glycero-3-phosphoethanolamine (n-C16:0) + H+ + Hexadecanoate (n-C16:0)  (cytosol)
   Genes: g.244760.CDS.3694

67. Lysophospholipase L1 (2-acylglycerophosphoethanolamine, n-C16:0), EC 3.1.1.5
   1-Acyl-sn-glycero-3-phosphoethanolamine (n-C16:0) + H2O → sn-Glycero-3-phosphoethanolamine + H+ + Hexadecanoate (n-C16:0)  (cytosol)
   Genes: g.244760.CDS.4223

68. Phospholipase A1 (phosphatidate, n-C16:0), EC 3.1.1.32
   H2O + 1,2-dihexadecanoyl-sn-glycerol 3-phosphate → 2-hexadecanoyl-sn-glycerol 3-phosphate + Hexadecanoate (n-C16:0)  (cytosol)
   Genes: g.244760.CDS.3694

69. Lysophospholipase L2 (2-acylglycerophosphotidate, n-C16:0), EC 3.1.1.5
   2-hexadecanoyl-sn-glycerol 3-phosphate + H2O → Glycerol 3-phosphate + 2 H+ + Hexadecanoate (n-C16:0)  (cytosol)
   Genes: g.244760.CDS.4223

70. glycerol-3-phosphate acyltransferase (C16:1), EC 2.3.1.15
   Glycerol 3-phosphate + cis-hexadec-9-enoyl-[acyl-carrier protein] (n-C16:1) → 1-hexadec-9-enoyl-sn-glycerol 3-phosphate + acyl carrier protein  (cytosol)
   Genes: ((g.244760.CDS.2595)) or ((g.244760.CDS.450) and (g.244760.CDS.498))

71. 1-hexadec-7-enoyl-sn-glycerol 3-phosphate O-acyltransferase (n-C16:1), EC 2.3.1.51
   1-hexadec-9-enoyl-sn-glycerol 3-phosphate + cis-hexadec-9-enoyl-[acyl-carrier protein] (n-C16:1) → acyl carrier protein + 1,2-dihexadec-9-enoyl-sn-glycerol 3-phosphate  (cytosol)
   Genes: g.244760.CDS.3309 or g.244760.CDS.217 or g.244760.CDS.3668 or g.244760.CDS.2298 or g.244760.CDS.3011

72. CDP-diacylglycerol synthetase (n-C16:1), EC 2.7.7.41
   CTP + H+ + 1,2-dihexadec-9-enoyl-sn-glycerol 3-phosphate → CDP-1,2-dihexadec-9-enoylglycerol + Diphosphate  (cytosol)
   Genes: g.244760.CDS.3998 or g.244760.CDS.3000

73. Phosphatidylglycerol synthase (n-C16:1), EC 2.7.8.5
   CDP-1,2-dihexadec-9-enoylglycerol + Glycerol 3-phosphate → CMP + H+ + Phosphatidylglycerophosphate (dihexadec-9-enoyl, n-C16:1)  (cytosol)
   Genes: g.244760.CDS.3149 or g.244760.CDS.603

74. phosphatidylglycerol phosphate phosphatase (n-C16:1), EC 3.1.3.27
   H2O + Phosphatidylglycerophosphate (dihexadec-9-enoyl, n-C16:1) → Phosphatidylglycerol (dihexadec-9-enoyl, n-C16:1) + phosphate  (cytosol)
   Genes: ((g.244760.CDS.4300)) or ((g.244760.CDS.1422))

75. Phospholipase A1 (phosphatidylglycerol, n-C16:1), EC 3.1.1.32
   H2O + Phosphatidylglycerol (dihexadec-9-enoyl, n-C16:1) → 2-Acyl-sn-glycero-3-phosphoglycerol (n-C16:1) + H+ + Hexadecenoate (n-C16:1)  (cytosol)
   Genes: g.244760.CDS.3694

76. Lysophospholipase L2 (2-acylglycerophosphoglycerol, n-C16:1), EC 3.1.1.5
   2-Acyl-sn-glycero-3-phosphoglycerol (n-C16:1) + H2O → Glycerophosphoglycerol + H+ + Hexadecenoate (n-C16:1)  (cytosol)
   Genes: g.244760.CDS.4223

77. Phospholipase A2 (phosphatidylglycerol, n-C16:1), EC 3.1.1.4
   H2O + Phosphatidylglycerol (dihexadec-9-enoyl, n-C16:1) → 1-Acyl-sn-glycero-3-phosphoglycerol (n-C16:1) + H+ + Hexadecenoate (n-C16:1)  (cytosol)
   Genes: g.244760.CDS.3694

78. Lysophospholipase L1 (2-acylglycerophosphoglycerol, n-C16:1), EC 3.1.1.5
   1-Acyl-sn-glycero-3-phosphoglycerol (n-C16:1) + H2O → Glycerophosphoglycerol + H+ + Hexadecenoate (n-C16:1)  (cytosol)
   Genes: g.244760.CDS.4223

79. Phosphatidylserine syntase (n-C16:1), EC 2.7.8.8
   CDP-1,2-dihexadec-9-enoylglycerol + L-serine → CMP + H+ + phosphatidylserine (dihexadec-9-enoyl, n-C16:1)  (cytosol)
   Genes: g.244760.CDS.45

80. Phosphatidylserine decarboxylase (n-C16:1), EC 4.1.1.65
   H+ + phosphatidylserine (dihexadec-9-enoyl, n-C16:1) → CO2 + phosphatidylethanolamine (dihexadec-9enoyl, n-C16:1)  (cytosol)
   Genes: g.244760.CDS.1627

81. Phospholipase A1 (phosphatidylethanolamine, n-C16:1), EC 3.1.1.32
   H2O + phosphatidylethanolamine (dihexadec-9enoyl, n-C16:1) → 2-Acyl-sn-glycero-3-phosphoethanolamine (n-C16:1) + H+ + Hexadecenoate (n-C16:1)  (cytosol)
   Genes: g.244760.CDS.3694

82. Lysophospholipase L2 (2-acylglycerophosphoethanolamine, n-C16:1), EC 3.1.1.5
   2-Acyl-sn-glycero-3-phosphoethanolamine (n-C16:1) + H2O → sn-Glycero-3-phosphoethanolamine + H+ + Hexadecenoate (n-C16:1)  (cytosol)
   Genes: g.244760.CDS.4223

83. Phospholipase A2 (phosphatidylethanolamine, n-C16:1), EC 3.1.1.4
   H2O + phosphatidylethanolamine (dihexadec-9enoyl, n-C16:1) → 1-Acyl-sn-glycero-3-phosphoethanolamine (n-C16:1) + H+ + Hexadecenoate (n-C16:1)  (cytosol)
   Genes: g.244760.CDS.3694

84. Lysophospholipase L1 (2-acylglycerophosphoethanolamine, n-C16:1), EC 3.1.1.5
   1-Acyl-sn-glycero-3-phosphoethanolamine (n-C16:1) + H2O → sn-Glycero-3-phosphoethanolamine + H+ + Hexadecenoate (n-C16:1)  (cytosol)
   Genes: g.244760.CDS.4223

85. Phospholipase A1 (phosphatidate, n-C16:1), EC 3.1.1.32
   H2O + 1,2-dihexadec-9-enoyl-sn-glycerol 3-phosphate → 2-hexadec-9-enoyl-sn-glycerol 3-phosphate + Hexadecenoate (n-C16:1)  (cytosol)
   Genes: g.244760.CDS.3694

86. Lysophospholipase L2 (2-acylglycerophosphotidate, n-C16:1), EC 3.1.1.5
   2-hexadec-9-enoyl-sn-glycerol 3-phosphate + H2O → Glycerol 3-phosphate + 2 H+ + Hexadecenoate (n-C16:1)  (cytosol)
   Genes: g.244760.CDS.4223

87. glycerol-3-phosphate acyltransferase (C18:0), EC 2.3.1.15
   Glycerol 3-phosphate + Octadecanoyl-ACP (n-C18:0ACP) → 1-octadecanoyl-sn-glycerol 3-phosphate + acyl carrier protein  (cytosol)
   Genes: ((g.244760.CDS.2595)) or ((g.244760.CDS.498) and (g.244760.CDS.450))

88. stearoyl-1-acylglycerol-3-phosphate O-acyltransferase, EC 2.3.1.51
   1-octadecanoyl-sn-glycerol 3-phosphate + Stearoyl-CoA (n-C18:0CoA) → CoA + 1,2-dioctadecanoyl-sn-glycerol 3-phosphate  (cytosol)
   Genes: g.244760.CDS.3011 or g.244760.CDS.3309 or g.244760.CDS.217 or g.244760.CDS.2298 or g.244760.CDS.3668

89. CDP-diacylglycerol synthetase (n-C18:0), EC 2.7.7.41
   CTP + H+ + 1,2-dioctadecanoyl-sn-glycerol 3-phosphate → CDP-1,2-dioctadecanoylglycerol + Diphosphate  (cytosol)
   Genes: g.244760.CDS.3998 or g.244760.CDS.3000

90. Phosphatidylglycerol synthase (n-C18:0), EC 2.7.8.5
   CDP-1,2-dioctadecanoylglycerol + Glycerol 3-phosphate → CMP + H+ + Phosphatidylglycerophosphate (dioctadecanoyl, n-C18:0)  (cytosol)
   Genes: g.244760.CDS.3149 or g.244760.CDS.603

91. phosphatidylglycerol phosphate phosphatase (n-C18:0), EC 3.1.3.27
   H2O + Phosphatidylglycerophosphate (dioctadecanoyl, n-C18:0) → Phosphatidylglycerol (dioctadecanoyl, n-C18:0) + phosphate  (cytosol)
   Genes: ((g.244760.CDS.4300)) or ((g.244760.CDS.1422))

92. Phospholipase A1 (phosphatidylglycerol, n-C18:0), EC 3.1.1.32
   H2O + Phosphatidylglycerol (dioctadecanoyl, n-C18:0) → 2-Acyl-sn-glycero-3-phosphoglycerol (n-C18:0) + H+ + octadecanoate (n-C18:0)  (cytosol)
   Genes: g.244760.CDS.3694

93. Lysophospholipase L2 (2-acylglycerophosphoglycerol, n-C18:0), EC 3.1.1.5
   2-Acyl-sn-glycero-3-phosphoglycerol (n-C18:0) + H2O → Glycerophosphoglycerol + H+ + octadecanoate (n-C18:0)  (cytosol)
   Genes: g.244760.CDS.4223

94. Phospholipase A1 (phosphatidylethanolamine, n-C18:0), reversed, EC 3.1.1.32
   2-Acyl-sn-glycero-3-phosphoethanolamine (n-C18:0) + H+ + octadecanoate (n-C18:0) → H2O + phosphatidylethanolamine (dioctadecanoyl, n-C18:0)  (cytosol)
   Genes: g.244760.CDS.3694

95. Phospholipase A2 (phosphatidylethanolamine, n-C18:0), EC 3.1.1.4
   H2O + phosphatidylethanolamine (dioctadecanoyl, n-C18:0) → 1-Acyl-sn-glycero-3-phosphoethanolamine (n-C18:0) + H+ + octadecanoate (n-C18:0)  (cytosol)
   Genes: g.244760.CDS.3694

96. Lysophospholipase L1 (2-acylglycerophosphoethanolamine, n-C18:0), EC 3.1.1.5
   1-Acyl-sn-glycero-3-phosphoethanolamine (n-C18:0) + H2O → sn-Glycero-3-phosphoethanolamine + H+ + octadecanoate (n-C18:0)  (cytosol)
   Genes: g.244760.CDS.4223

97. Phospholipase A2 (phosphatidylglycerol, n-C18:0), EC 3.1.1.4
   H2O + Phosphatidylglycerol (dioctadecanoyl, n-C18:0) → 1-Acyl-sn-glycero-3-phosphoglycerol (n-C18:0) + H+ + octadecanoate (n-C18:0)  (cytosol)
   Genes: g.244760.CDS.3694

98. Lysophospholipase L1 (2-acylglycerophosphoglycerol, n-C18:0), EC 3.1.1.5
   1-Acyl-sn-glycero-3-phosphoglycerol (n-C18:0) + H2O → Glycerophosphoglycerol + H+ + octadecanoate (n-C18:0)  (cytosol)
   Genes: g.244760.CDS.4223

99. Phosphatidylserine syntase (n-C18:0), EC 2.7.8.8
   CDP-1,2-dioctadecanoylglycerol + L-serine → CMP + H+ + phosphatidylserine (dioctadecanoyl, n-C18:0)  (cytosol)
   Genes: g.244760.CDS.45

100. Phosphatidylserine decarboxylase (n-C18:0), EC 4.1.1.65
   H+ + phosphatidylserine (dioctadecanoyl, n-C18:0) → CO2 + phosphatidylethanolamine (dioctadecanoyl, n-C18:0)  (cytosol)
   Genes: g.244760.CDS.1627

101. Phospholipase A1 (phosphatidate, n-C18:0), EC 3.1.1.32
   H2O + 1,2-dioctadecanoyl-sn-glycerol 3-phosphate → 2-octadecanoyl-sn-glycerol 3-phosphate + octadecanoate (n-C18:0)  (cytosol)
   Genes: g.244760.CDS.3694

102. Lysophospholipase L2 (2-acylglycerophosphotidate, n-C18:0), EC 3.1.1.5
   2-octadecanoyl-sn-glycerol 3-phosphate + H2O → Glycerol 3-phosphate + 2 H+ + octadecanoate (n-C18:0)  (cytosol)
   Genes: g.244760.CDS.4223

103. glycerol-3-phosphate acyltransferase (C18:1), EC 2.3.1.15
   Glycerol 3-phosphate + cis-octadec-11-enoyl-[acyl-carrier protein] (n-C18:1) → 1-octadec-11-enoyl-sn-glycerol 3-phosphate + acyl carrier protein  (cytosol)
   Genes: ((g.244760.CDS.2595)) or ((g.244760.CDS.498) and (g.244760.CDS.450))

104. 1-octadec-7-enoyl-sn-glycerol 3-phosphate O-acyltransferase (n-C18:1), EC 2.3.1.51
   1-octadec-11-enoyl-sn-glycerol 3-phosphate + cis-octadec-11-enoyl-[acyl-carrier protein] (n-C18:1) → acyl carrier protein + 1,2-dioctadec-11-enoyl-sn-glycerol 3-phosphate  (cytosol)
   Genes: g.244760.CDS.217 or g.244760.CDS.3309 or g.244760.CDS.3668 or g.244760.CDS.2298 or g.244760.CDS.3011

105. CDP-diacylglycerol synthetase (n-C18:1), EC 2.7.7.41
   CTP + H+ + 1,2-dioctadec-11-enoyl-sn-glycerol 3-phosphate → CDP-1,2-dioctadec-11-enoylglycerol + Diphosphate  (cytosol)
   Genes: g.244760.CDS.3000 or g.244760.CDS.3998

106. Phosphatidylglycerol synthase (n-C18:1), EC 2.7.8.5
   CDP-1,2-dioctadec-11-enoylglycerol + Glycerol 3-phosphate → CMP + H+ + Phosphatidylglycerophosphate (dioctadec-11-enoyl, n-C18:1)  (cytosol)
   Genes: g.244760.CDS.603 or g.244760.CDS.3149

107. phosphatidylglycerol phosphate phosphatase (n-C18:1), EC 3.1.3.27
   H2O + Phosphatidylglycerophosphate (dioctadec-11-enoyl, n-C18:1) → Phosphatidylglycerol (dioctadec-11-enoyl, n-C18:1) + phosphate  (cytosol)
   Genes: ((g.244760.CDS.4300)) or ((g.244760.CDS.1422))

108. Phospholipase A1 (phosphatidylglycerol, n-C18:1), EC 3.1.1.32
   H2O + Phosphatidylglycerol (dioctadec-11-enoyl, n-C18:1) → 2-Acyl-sn-glycero-3-phosphoglycerol (n-C18:1) + H+ + octadecenoate (n-C18:1)  (cytosol)
   Genes: g.244760.CDS.3694

109. Lysophospholipase L2 (2-acylglycerophosphoglycerol, n-C18:1), EC 3.1.1.5
   2-Acyl-sn-glycero-3-phosphoglycerol (n-C18:1) + H2O → Glycerophosphoglycerol + H+ + octadecenoate (n-C18:1)  (cytosol)
   Genes: g.244760.CDS.4223

110. Phospholipase A2 (phosphatidylglycerol, n-C18:1), EC 3.1.1.4
   H2O + Phosphatidylglycerol (dioctadec-11-enoyl, n-C18:1) → 1-Acyl-sn-glycero-3-phosphoglycerol (n-C18:1) + H+ + octadecenoate (n-C18:1)  (cytosol)
   Genes: g.244760.CDS.3694

111. Lysophospholipase L1 (2-acylglycerophosphoglycerol, n-C18:1), EC 3.1.1.5
   1-Acyl-sn-glycero-3-phosphoglycerol (n-C18:1) + H2O → Glycerophosphoglycerol + H+ + octadecenoate (n-C18:1)  (cytosol)
   Genes: g.244760.CDS.4223

112. Phosphatidylserine syntase (n-C18:1), EC 2.7.8.8
   CDP-1,2-dioctadec-11-enoylglycerol + L-serine → CMP + H+ + phosphatidylserine (dioctadec-11-enoyl, n-C18:1)  (cytosol)
   Genes: g.244760.CDS.45

113. Phosphatidylserine decarboxylase (n-C18:1), EC 4.1.1.65
   H+ + phosphatidylserine (dioctadec-11-enoyl, n-C18:1) → CO2 + phosphatidylethanolamine (dioctadec-11-enoyl, n-C18:1)  (cytosol)
   Genes: g.244760.CDS.1627

114. Phospholipase A1 (phosphatidylethanolamine, n-C18:1), EC 3.1.1.32
   H2O + phosphatidylethanolamine (dioctadec-11-enoyl, n-C18:1) → 2-Acyl-sn-glycero-3-phosphoethanolamine (n-C18:1) + H+ + octadecenoate (n-C18:1)  (cytosol)
   Genes: g.244760.CDS.3694

115. Lysophospholipase L2 (2-acylglycerophosphoethanolamine, n-C18:1), EC 3.1.1.5
   2-Acyl-sn-glycero-3-phosphoethanolamine (n-C18:1) + H2O → sn-Glycero-3-phosphoethanolamine + H+ + octadecenoate (n-C18:1)  (cytosol)
   Genes: g.244760.CDS.4223

116. Phospholipase A2 (phosphatidylethanolamine, n-C18:1), EC 3.1.1.4
   H2O + phosphatidylethanolamine (dioctadec-11-enoyl, n-C18:1) → 1-Acyl-sn-glycero-3-phosphoethanolamine (n-C18:1) + H+ + octadecenoate (n-C18:1)  (cytosol)
   Genes: g.244760.CDS.3694

117. Lysophospholipase L1 (2-acylglycerophosphoethanolamine, n-C18:1), EC 3.1.1.5
   1-Acyl-sn-glycero-3-phosphoethanolamine (n-C18:1) + H2O → sn-Glycero-3-phosphoethanolamine + H+ + octadecenoate (n-C18:1)  (cytosol)
   Genes: g.244760.CDS.4223

118. Phospholipase A1 (phosphatidate, n-C18:1), EC 3.1.1.32
   H2O + 1,2-dioctadec-11-enoyl-sn-glycerol 3-phosphate → 2-octadec-11-enoyl-sn-glycerol 3-phosphate + octadecenoate (n-C18:1)  (cytosol)
   Genes: g.244760.CDS.3694

119. Lysophospholipase L2 (2-acylglycerophosphotidate, n-C18:1), EC 3.1.1.5
   2-octadec-11-enoyl-sn-glycerol 3-phosphate + H2O → Glycerol 3-phosphate + 2 H+ + octadecenoate (n-C18:1)  (cytosol)
   Genes: g.244760.CDS.4223